blankName (saracardoso/Metabolic_Models): Transport reactions (part 16 of 21)
Organism: Homo sapiens
4034 reactions and 586 genes.

3044. Transport of MetHisLys, Extracellular (MAR10871)
   H+ [extracellular] + Methionyl-Histidyl-Lysine [extracellular] -> H+ [cytosol] + Methionyl-Histidyl-Lysine [cytosol]
   Genes: SLC15A1 or SLC15A2 Closed in the default model.

3045. Transport of MetMetIle, Extracellular (MAR10872)
   H+ [extracellular] + Methionyl-Methionyl-Isoleucine [extracellular] -> H+ [cytosol] + Methionyl-Methionyl-Isoleucine [cytosol]
   Genes: SLC15A1 or SLC15A2 Closed in the default model.

3046. Transport of MetPheArg, Extracellular (MAR10873)
   H+ [extracellular] + Methionyl-Phenylalanyl-Arginine [extracellular] -> H+ [cytosol] + Methionyl-Phenylalanyl-Arginine [cytosol]
   Genes: SLC15A1 or SLC15A2 Closed in the default model.

3047. Transport of MetTrpPhe, Extracellular (MAR10874)
   H+ [extracellular] + Methionyl-Tryptophanyl-Phenylalanine [extracellular] -> H+ [cytosol] + Methionyl-Tryptophanyl-Phenylalanine [cytosol]
   Genes: SLC15A1 or SLC15A2 Closed in the default model.

3048. Transport of PheAsnMet, Extracellular (MAR10875)
   H+ [extracellular] + Phenylalanyl-Asparaginyl-Methionine [extracellular] -> H+ [cytosol] + Phenylalanyl-Asparaginyl-Methionine [cytosol]
   Genes: SLC15A1 or SLC15A2 Closed in the default model.

3049. Transport of PheAsp, Extracellular (MAR10876)
   H+ [extracellular] + Phenylalanyl-Aspartate [extracellular] -> H+ [cytosol] + Phenylalanyl-Aspartate [cytosol]
   Genes: SLC15A1 or SLC15A2 Closed in the default model.

3050. Transport of PheGlnPhe, Extracellular (MAR10877)
   H+ [extracellular] + Phenylalanyl-Glutaminyl-Phenylalanine [extracellular] -> H+ [cytosol] + Phenylalanyl-Glutaminyl-Phenylalanine [cytosol]
   Genes: SLC15A1 or SLC15A2 Closed in the default model.

3051. Transport of PheLeu, Extracellular (MAR10878)
   H+ [extracellular] + Phenylalanyl-Leucine [extracellular] -> H+ [cytosol] + Phenylalanyl-Leucine [cytosol]
   Genes: SLC15A1 or SLC15A2 Closed in the default model.

3052. Transport of PheLeuAsp, Extracellular (MAR10879)
   H+ [extracellular] + Phenylalanyl-Leucyl-Aspartate [extracellular] -> H+ [cytosol] + Phenylalanyl-Leucyl-Aspartate [cytosol]
   Genes: SLC15A1 or SLC15A2 Closed in the default model.

3053. Transport of PheLeuHis, Extracellular (MAR10880)
   H+ [extracellular] + Phenylalanyl-Leucyl-Histidine [extracellular] -> H+ [cytosol] + Phenylalanyl-Leucyl-Histidine [cytosol]
   Genes: SLC15A1 or SLC15A2 Closed in the default model.

3054. Transport of PheLysAla, Extracellular (MAR10881)
   H+ [extracellular] + Phenylalanyl-Lysyl-Alanine [extracellular] -> H+ [cytosol] + Phenylalanyl-Lysyl-Alanine [cytosol]
   Genes: SLC15A1 or SLC15A2 Closed in the default model.

3055. Transport of PheLysPro, Extracellular (MAR10882)
   H+ [extracellular] + Phenylalanyl-Lysyl-Proline [extracellular] -> H+ [cytosol] + Phenylalanyl-Lysyl-Proline [cytosol]
   Genes: SLC15A1 or SLC15A2 Closed in the default model.

3056. Transport of PhePhe, Extracellular (MAR10883)
   H+ [extracellular] + Phenylalanyl-Phenylalanine [extracellular] -> H+ [cytosol] + Phenylalanyl-Phenylalanine [cytosol]
   Genes: SLC15A1 or SLC15A2 Closed in the default model.

3057. Transport of PhePheAsn, Extracellular (MAR10884)
   H+ [extracellular] + Phenylalanyl-Phenylalaninyl-Asparagine [extracellular] -> H+ [cytosol] + Phenylalanyl-Phenylalaninyl-Asparagine [cytosol]
   Genes: SLC15A1 or SLC15A2 Closed in the default model.

3058. Transport of PhePheThr, Extracellular (MAR10885)
   H+ [extracellular] + Phenylalanyl-Phenylalaninyl-Threonine [extracellular] -> H+ [cytosol] + Phenylalanyl-Phenylalaninyl-Threonine [cytosol]
   Genes: SLC15A1 or SLC15A2 Closed in the default model.

3059. Transport of PheProArg, Extracellular (MAR10886)
   H+ [extracellular] + Phenylalanyl-Prolyl-Arginine [extracellular] -> H+ [cytosol] + Phenylalanyl-Prolyl-Arginine [cytosol]
   Genes: SLC15A1 or SLC15A2 Closed in the default model.

3060. Transport of PheSerTrp, Extracellular (MAR10887)
   H+ [extracellular] + Phenylalanyl-Seryl-Tryptophan [extracellular] -> H+ [cytosol] + Phenylalanyl-Seryl-Tryptophan [cytosol]
   Genes: SLC15A1 or SLC15A2 Closed in the default model.

3061. Transport of PheThrLys, Extracellular (MAR10888)
   H+ [extracellular] + Phenylalanyl-Threonyl-Lysine [extracellular] -> H+ [cytosol] + Phenylalanyl-Threonyl-Lysine [cytosol]
   Genes: SLC15A1 or SLC15A2 Closed in the default model.

3062. Transport of PheTrpLeu, Extracellular (MAR10889)
   H+ [extracellular] + Phenylalanyl-Tryptophanyl-Leucine [extracellular] -> H+ [cytosol] + Phenylalanyl-Tryptophanyl-Leucine [cytosol]
   Genes: SLC15A1 or SLC15A2 Closed in the default model.

3063. Transport of Phetyr, Extracellular (MAR10890)
   H+ [extracellular] + Phenylalanyl-Tyrosine [extracellular] -> H+ [cytosol] + Phenylalanyl-Tyrosine [cytosol]
   Genes: SLC15A1 or SLC15A2 Closed in the default model.

3064. Transport of PhetyrGln, Extracellular (MAR10891)
   H+ [extracellular] + Phenylalanyl-Tyrosinyl-Glutamine [extracellular] -> H+ [cytosol] + Phenylalanyl-Tyrosinyl-Glutamine [cytosol]
   Genes: SLC15A1 or SLC15A2 Closed in the default model.

3065. Transport of PhetyrLys, Extracellular (MAR10892)
   H+ [extracellular] + Phenylalanyl-Tyrosinyl-Lysine [extracellular] -> H+ [cytosol] + Phenylalanyl-Tyrosinyl-Lysine [cytosol]
   Genes: SLC15A1 or SLC15A2 Closed in the default model.

3066. Transport of ProArgAsp, Extracellular (MAR10893)
   H+ [extracellular] + Prolyl-Arginyl-Aspartate [extracellular] -> H+ [cytosol] + Prolyl-Arginyl-Aspartate [cytosol]
   Genes: SLC15A1 or SLC15A2 Closed in the default model.

3067. Transport of ProArgCys, Extracellular (MAR10894)
   H+ [extracellular] + Prolyl-Arginyl-Cysteine [extracellular] -> H+ [cytosol] + Prolyl-Arginyl-Cysteine [cytosol]
   Genes: SLC15A1 or SLC15A2 Closed in the default model.

3068. Transport of ProAsnCys, Extracellular (MAR10895)
   H+ [extracellular] + Prolyl-Asparaginyl-Cysteine [extracellular] -> H+ [cytosol] + Prolyl-Asparaginyl-Cysteine [cytosol]
   Genes: SLC15A1 or SLC15A2 Closed in the default model.

3069. Transport of ProCys, Extracellular (MAR10896)
   H+ [extracellular] + Prolyl-Cysteine [extracellular] -> H+ [cytosol] + Prolyl-Cysteine [cytosol]
   Genes: SLC15A1 or SLC15A2 Closed in the default model.

3070. Transport of ProGlnPro, Extracellular (MAR10897)
   H+ [extracellular] + Prolyl-Glutaminyl-Proline [extracellular] -> H+ [cytosol] + Prolyl-Glutaminyl-Proline [cytosol]
   Genes: SLC15A1 or SLC15A2 Closed in the default model.

3071. Transport of ProGluLys, Extracellular (MAR10898)
   H+ [extracellular] + Prolyl-Glutamatsyl-Lysine [extracellular] -> H+ [cytosol] + Prolyl-Glutamatsyl-Lysine [cytosol]
   Genes: SLC15A1 or SLC15A2 Closed in the default model.

3072. Transport of ProHis, Extracellular (MAR10899)
   H+ [extracellular] + Prolyl-Histidine [extracellular] -> H+ [cytosol] + Prolyl-Histidine [cytosol]
   Genes: SLC15A1 or SLC15A2 Closed in the default model.

3073. Transport of ProHistyr, Extracellular (MAR10900)
   H+ [extracellular] + Prolyl-Histidyl-Tyrosine [extracellular] -> H+ [cytosol] + Prolyl-Histidyl-Tyrosine [cytosol]
   Genes: SLC15A1 or SLC15A2 Closed in the default model.

3074. Transport of ProLeuArg, Extracellular (MAR10901)
   H+ [extracellular] + Prolyl-Leucyl-Arginine [extracellular] -> H+ [cytosol] + Prolyl-Leucyl-Arginine [cytosol]
   Genes: SLC15A1 or SLC15A2 Closed in the default model.

3075. Transport of ProLysPro, Extracellular (MAR10902)
   H+ [extracellular] + Prolyl-Lysyl-Proline [extracellular] -> H+ [cytosol] + Prolyl-Lysyl-Proline [cytosol]
   Genes: SLC15A1 or SLC15A2 Closed in the default model.

3076. Transport of ProPhe, Extracellular (MAR10903)
   H+ [extracellular] + Prolyl-Phenylalanine [extracellular] -> H+ [cytosol] + Prolyl-Phenylalanine [cytosol]
   Genes: SLC15A1 or SLC15A2 Closed in the default model.

3077. Transport of ProProArg, Extracellular (MAR10904)
   H+ [extracellular] + Prolyl-Prolyl-Arginine [extracellular] -> H+ [cytosol] + Prolyl-Prolyl-Arginine [cytosol]
   Genes: SLC15A1 or SLC15A2 Closed in the default model.

3078. Transport of ProProPro, Extracellular (MAR10905)
   H+ [extracellular] + Prolyl-Prolyl-Proline [extracellular] -> H+ [cytosol] + Prolyl-Prolyl-Proline [cytosol]
   Genes: SLC15A1 or SLC15A2 Closed in the default model.

3079. Transport of ProTrpLys, Extracellular (MAR10906)
   H+ [extracellular] + Prolyl-Tryptophanyl-Lysine [extracellular] -> H+ [cytosol] + Prolyl-Tryptophanyl-Lysine [cytosol]
   Genes: SLC15A1 or SLC15A2 Closed in the default model.

3080. Transport of ProTrpThr, Extracellular (MAR10907)
   H+ [extracellular] + Prolyl-Tryptophanyl-Threonine [extracellular] -> H+ [cytosol] + Prolyl-Tryptophanyl-Threonine [cytosol]
   Genes: SLC15A1 or SLC15A2 Closed in the default model.

3081. Transport of ProValGln, Extracellular (MAR10908)
   H+ [extracellular] + Prolyl-Valyl-Glutamine [extracellular] -> H+ [cytosol] + Prolyl-Valyl-Glutamine [cytosol]
   Genes: SLC15A1 or SLC15A2 Closed in the default model.

3082. Transport of SerArgAla, Extracellular (MAR10909)
   H+ [extracellular] + Seryl-Arginyl-Alanine [extracellular] -> H+ [cytosol] + Seryl-Arginyl-Alanine [cytosol]
   Genes: SLC15A1 or SLC15A2 Closed in the default model.

3083. Transport of SerArgTrp, Extracellular (MAR10910)
   H+ [extracellular] + Seryl-Arginyl-Tryptophan [extracellular] -> H+ [cytosol] + Seryl-Arginyl-Tryptophan [cytosol]
   Genes: SLC15A1 or SLC15A2 Closed in the default model.

3084. Transport of SerCysArg, Extracellular (MAR10911)
   H+ [extracellular] + Seryl-Cysteinyl-Arginine [extracellular] -> H+ [cytosol] + Seryl-Cysteinyl-Arginine [cytosol]
   Genes: SLC15A1 or SLC15A2 Closed in the default model.

3085. Transport of SerGlyGlu, Extracellular (MAR10912)
   H+ [extracellular] + Seryl-Glycyl-Glutamate [extracellular] -> H+ [cytosol] + Seryl-Glycyl-Glutamate [cytosol]
   Genes: SLC15A1 or SLC15A2 Closed in the default model.

3086. Transport of SerLysHis, Extracellular (MAR10913)
   H+ [extracellular] + Seryl-Lysyl-Histidine [extracellular] -> H+ [cytosol] + Seryl-Lysyl-Histidine [cytosol]
   Genes: SLC15A1 or SLC15A2 Closed in the default model.

3087. Transport of SerPheLys, Extracellular (MAR10914)
   H+ [extracellular] + Seryl-Phenylalanyl-Lysine [extracellular] -> H+ [cytosol] + Seryl-Phenylalanyl-Lysine [cytosol]
   Genes: SLC15A1 or SLC15A2 Closed in the default model.

3088. Transport of SerTrpHis, Extracellular (MAR10915)
   H+ [extracellular] + Seryl-Tryptophanyl-Histidine [extracellular] -> H+ [cytosol] + Seryl-Tryptophanyl-Histidine [cytosol]
   Genes: SLC15A1 or SLC15A2 Closed in the default model.

3089. Transport of ThrArgtyr, Extracellular (MAR10916)
   H+ [extracellular] + Threonyl-Arginyl-Tyrosine [extracellular] -> H+ [cytosol] + Threonyl-Arginyl-Tyrosine [cytosol]
   Genes: SLC15A1 or SLC15A2 Closed in the default model.

3090. Transport of ThrAsntyr, Extracellular (MAR10917)
   H+ [extracellular] + Threonyl-Asparaginyl-Tyrosine [extracellular] -> H+ [cytosol] + Threonyl-Asparaginyl-Tyrosine [cytosol]
   Genes: SLC15A1 or SLC15A2 Closed in the default model.

3091. Transport of ThrGlnGlu, Extracellular (MAR10918)
   H+ [extracellular] + Threonyl-Glutaminyl-Glutamate [extracellular] -> H+ [cytosol] + Threonyl-Glutaminyl-Glutamate [cytosol]
   Genes: SLC15A1 or SLC15A2 Closed in the default model.

3092. Transport of ThrGlntyr, Extracellular (MAR10919)
   H+ [extracellular] + Threonyl-Glutaminyl-Tyrosine [extracellular] -> H+ [cytosol] + Threonyl-Glutaminyl-Tyrosine [cytosol]
   Genes: SLC15A1 or SLC15A2 Closed in the default model.

3093. Transport of ThrHisHis, Extracellular (MAR10920)
   H+ [extracellular] + Threonyl-Histidinyl-Histidine [extracellular] -> H+ [cytosol] + Threonyl-Histidinyl-Histidine [cytosol]
   Genes: SLC15A1 or SLC15A2 Closed in the default model.

3094. Transport of ThrIleArg, Extracellular (MAR10921)
   H+ [extracellular] + Threonyl-Isoleucyl-Arginine [extracellular] -> H+ [cytosol] + Threonyl-Isoleucyl-Arginine [cytosol]
   Genes: SLC15A1 or SLC15A2 Closed in the default model.

3095. Transport of ThrMetArg, Extracellular (MAR10922)
   H+ [extracellular] + Threonyl-Methionyl-Arginine [extracellular] -> H+ [cytosol] + Threonyl-Methionyl-Arginine [cytosol]
   Genes: SLC15A1 or SLC15A2 Closed in the default model.

3096. Transport of ThrPheArg, Extracellular (MAR10923)
   H+ [extracellular] + Threonyl-Phenylalanyl-Arginine [extracellular] -> H+ [cytosol] + Threonyl-Phenylalanyl-Arginine [cytosol]
   Genes: SLC15A1 or SLC15A2 Closed in the default model.

3097. Transport of ThrSerArg, Extracellular (MAR10924)
   H+ [extracellular] + Threonyl-Seryl-Arginine [extracellular] -> H+ [cytosol] + Threonyl-Seryl-Arginine [cytosol]
   Genes: SLC15A1 or SLC15A2 Closed in the default model.

3098. Transport of ThrThrArg, Extracellular (MAR10925)
   H+ [extracellular] + Threonyl-Threonyl-Arginine [extracellular] -> H+ [cytosol] + Threonyl-Threonyl-Arginine [cytosol]
   Genes: SLC15A1 or SLC15A2 Closed in the default model.

3099. Transport of ThrtyrMet, Extracellular (MAR10926)
   H+ [extracellular] + Threonyl-Tyrosyl-Methionine [extracellular] -> H+ [cytosol] + Threonyl-Tyrosyl-Methionine [cytosol]
   Genes: SLC15A1 or SLC15A2 Closed in the default model.

3100. Transport of TrpAlaPro, Extracellular (MAR10927)
   H+ [extracellular] + Tryptophanyl-Alanyl-Proline [extracellular] -> H+ [cytosol] + Tryptophanyl-Alanyl-Proline [cytosol]
   Genes: SLC15A1 or SLC15A2 Closed in the default model.

3101. Transport of TrpArgAla, Extracellular (MAR10928)
   H+ [extracellular] + Tryptophanyl-Arginyl-Alanine [extracellular] -> H+ [cytosol] + Tryptophanyl-Arginyl-Alanine [cytosol]
   Genes: SLC15A1 or SLC15A2 Closed in the default model.

3102. Transport of TrpAspAsp, Extracellular (MAR10929)
   H+ [extracellular] + Tryptophanyl-Aspartyl-Aspartate [extracellular] -> H+ [cytosol] + Tryptophanyl-Aspartyl-Aspartate [cytosol]
   Genes: SLC15A1 or SLC15A2 Closed in the default model.

3103. Transport of TrpGlnGln, Extracellular (MAR10930)
   H+ [extracellular] + Tryptophanyl-Glutaminyl-Glutamine [extracellular] -> H+ [cytosol] + Tryptophanyl-Glutaminyl-Glutamine [cytosol]
   Genes: SLC15A1 or SLC15A2 Closed in the default model.

3104. Transport of TrpGluGly, Extracellular (MAR10931)
   H+ [extracellular] + Tryptophanyl-Glutamyl-Glycine [extracellular] -> H+ [cytosol] + Tryptophanyl-Glutamyl-Glycine [cytosol]
   Genes: SLC15A1 or SLC15A2 Closed in the default model.

3105. Transport of TrpGluLeu, Extracellular (MAR10932)
   H+ [extracellular] + Tryptophanyl-Glutamyl-Leucine [extracellular] -> H+ [cytosol] + Tryptophanyl-Glutamyl-Leucine [cytosol]
   Genes: SLC15A1 or SLC15A2 Closed in the default model.

3106. Transport of TrpGluPro, Extracellular (MAR10933)
   H+ [extracellular] + Tryptophanyl-Glutamyl-Proline [extracellular] -> H+ [cytosol] + Tryptophanyl-Glutamyl-Proline [cytosol]
   Genes: SLC15A1 or SLC15A2 Closed in the default model.

3107. Transport of TrpGlutyr, Extracellular (MAR10934)
   H+ [extracellular] + Tryptophanyl-Glutamyl-Tyrosine [extracellular] -> H+ [cytosol] + Tryptophanyl-Glutamyl-Tyrosine [cytosol]
   Genes: SLC15A1 or SLC15A2 Closed in the default model.

3108. Transport of TrpGlyLeu, Extracellular (MAR10935)
   H+ [extracellular] + Tryptophanyl-Glycyl-Leucine [extracellular] -> H+ [cytosol] + Tryptophanyl-Glycyl-Leucine [cytosol]
   Genes: SLC15A1 or SLC15A2 Closed in the default model.

3109. Transport of TrpGlyPhe, Extracellular (MAR10936)
   H+ [extracellular] + Tryptophanyl-Glycyl-Phenylalanine [extracellular] -> H+ [cytosol] + Tryptophanyl-Glycyl-Phenylalanine [cytosol]
   Genes: SLC15A1 or SLC15A2 Closed in the default model.

3110. Transport of TrpGlyVal, Extracellular (MAR10937)
   H+ [extracellular] + Tryptophanyl-Glycyl-Valine [extracellular] -> H+ [cytosol] + Tryptophanyl-Glycyl-Valine [cytosol]
   Genes: SLC15A1 or SLC15A2 Closed in the default model.

3111. Transport of TrpHisMet, Extracellular (MAR10938)
   H+ [extracellular] + Tryptophanyl-Histidyl-Methionine [extracellular] -> H+ [cytosol] + Tryptophanyl-Histidyl-Methionine [cytosol]
   Genes: SLC15A1 or SLC15A2 Closed in the default model.

3112. Transport of TrpIleLys, Extracellular (MAR10939)
   H+ [extracellular] + Tryptophanyl-Isoleucyl-Lysine [extracellular] -> H+ [cytosol] + Tryptophanyl-Isoleucyl-Lysine [cytosol]
   Genes: SLC15A1 or SLC15A2 Closed in the default model.

3113. Transport of TrpIleTrp, Extracellular (MAR10940)
   H+ [extracellular] + Tryptophanyl-Isoleucyl-Tryptophan [extracellular] -> H+ [cytosol] + Tryptophanyl-Isoleucyl-Tryptophan [cytosol]
   Genes: SLC15A1 or SLC15A2 Closed in the default model.

3114. Transport of TrpLeuVal, Extracellular (MAR10941)
   H+ [extracellular] + Tryptophanyl-Leucyl-Valine [extracellular] -> H+ [cytosol] + Tryptophanyl-Leucyl-Valine [cytosol]
   Genes: SLC15A1 or SLC15A2 Closed in the default model.

3115. Transport of TrpLys, Extracellular (MAR10942)
   H+ [extracellular] + Tryptophanyl-Lysine [extracellular] -> H+ [cytosol] + Tryptophanyl-Lysine [cytosol]
   Genes: SLC15A1 or SLC15A2 Closed in the default model.

3116. Transport of TrpMetArg, Extracellular (MAR10943)
   H+ [extracellular] + Tryptophanyl-Methionyl-Arginine [extracellular] -> H+ [cytosol] + Tryptophanyl-Methionyl-Arginine [cytosol]
   Genes: SLC15A1 or SLC15A2 Closed in the default model.

3117. Transport of TrpMetVal, Extracellular (MAR10944)
   H+ [extracellular] + Tryptophanyl-Methionyl-Valine [extracellular] -> H+ [cytosol] + Tryptophanyl-Methionyl-Valine [cytosol]
   Genes: SLC15A1 or SLC15A2 Closed in the default model.

3118. Transport of TrpPhe, Extracellular (MAR10945)
   H+ [extracellular] + Tryptophanyl-Phenylalanine [extracellular] -> H+ [cytosol] + Tryptophanyl-Phenylalanine [cytosol]
   Genes: SLC15A1 or SLC15A2 Closed in the default model.

3119. Transport of TrpProGly, Extracellular (MAR10946)
   H+ [extracellular] + Tryptophanyl-Prolyl-Glycine [extracellular] -> H+ [cytosol] + Tryptophanyl-Prolyl-Glycine [cytosol]
   Genes: SLC15A1 or SLC15A2 Closed in the default model.

3120. Transport of TrpProLeu, Extracellular (MAR10947)
   H+ [extracellular] + Tryptophanyl-Prolyl-Leucine [extracellular] -> H+ [cytosol] + Tryptophanyl-Prolyl-Leucine [cytosol]
   Genes: SLC15A1 or SLC15A2 Closed in the default model.

3121. Transport of TrpProVal, Extracellular (MAR10948)
   H+ [extracellular] + Tryptophanyl-Prolyl-Valine [extracellular] -> H+ [cytosol] + Tryptophanyl-Prolyl-Valine [cytosol]
   Genes: SLC15A1 or SLC15A2 Closed in the default model.

3122. Transport of TrpSertyr, Extracellular (MAR10949)
   H+ [extracellular] + Tryptophanyl-Seryl-Tyrosine [extracellular] -> H+ [cytosol] + Tryptophanyl-Seryl-Tyrosine [cytosol]
   Genes: SLC15A1 or SLC15A2 Closed in the default model.

3123. Transport of TrpThrGlu, Extracellular (MAR10950)
   H+ [extracellular] + Tryptophanyl-Threonyl-Glutamate [extracellular] -> H+ [cytosol] + Tryptophanyl-Threonyl-Glutamate [cytosol]
   Genes: SLC15A1 or SLC15A2 Closed in the default model.

3124. Transport of TrpThrIle, Extracellular (MAR10951)
   H+ [extracellular] + Tryptophanyl-Threonyl-Isoleucine [extracellular] -> H+ [cytosol] + Tryptophanyl-Threonyl-Isoleucine [cytosol]
   Genes: SLC15A1 or SLC15A2 Closed in the default model.

3125. Transport of TrpThrtyr, Extracellular (MAR10952)
   H+ [extracellular] + Tryptophanyl-Threonyl-Tyrosine [extracellular] -> H+ [cytosol] + Tryptophanyl-Threonyl-Tyrosine [cytosol]
   Genes: SLC15A1 or SLC15A2 Closed in the default model.

3126. Transport of TrptyrGln, Extracellular (MAR10953)
   H+ [extracellular] + Tryptophanyl-Tyrosyl-Glutamine [extracellular] -> H+ [cytosol] + Tryptophanyl-Tyrosyl-Glutamine [cytosol]
   Genes: SLC15A1 or SLC15A2 Closed in the default model.

3127. Transport of Trptyrtyr, Extracellular (MAR10954)
   H+ [extracellular] + Tryptophanyl-Tyrosyl-Tyrosine [extracellular] -> H+ [cytosol] + Tryptophanyl-Tyrosyl-Tyrosine [cytosol]
   Genes: SLC15A1 or SLC15A2 Closed in the default model.

3128. Transport of TrpValAsp, Extracellular (MAR10955)
   H+ [extracellular] + Tryptophanyl-Valyl-Aspartate [extracellular] -> H+ [cytosol] + Tryptophanyl-Valyl-Aspartate [cytosol]
   Genes: SLC15A1 or SLC15A2 Closed in the default model.

3129. Transport of TyrAla, Extracellular (MAR10956)
   H+ [extracellular] + Tyrosyl-Alanine [extracellular] -> H+ [cytosol] + Tyrosyl-Alanine [cytosol]
   Genes: SLC15A1 or SLC15A2 Closed in the default model.

3130. Transport of TyrAlaPhe, Extracellular (MAR10957)
   H+ [extracellular] + Tyrosyl-Alaninyl-Phenylalanine [extracellular] -> H+ [cytosol] + Tyrosyl-Alaninyl-Phenylalanine [cytosol]
   Genes: SLC15A1 or SLC15A2 Closed in the default model.

3131. Transport of TyrArgGlu, Extracellular (MAR10958)
   H+ [extracellular] + Tyrosyl-Arginyl-Glutamate [extracellular] -> H+ [cytosol] + Tyrosyl-Arginyl-Glutamate [cytosol]
   Genes: SLC15A1 or SLC15A2 Closed in the default model.

3132. Transport of TyrArgSer, Extracellular (MAR10959)
   H+ [extracellular] + Tyrosyl-Arginyl-Serine [extracellular] -> H+ [cytosol] + Tyrosyl-Arginyl-Serine [cytosol]
   Genes: SLC15A1 or SLC15A2 Closed in the default model.

3133. Transport of TyrAspArg, Extracellular (MAR10960)
   H+ [extracellular] + Tyrosyl-Aspartyl-Arginine [extracellular] -> H+ [cytosol] + Tyrosyl-Aspartyl-Arginine [cytosol]
   Genes: SLC15A1 or SLC15A2 Closed in the default model.

3134. Transport of TyrCysGly, Extracellular (MAR10961)
   H+ [extracellular] + Tyrosyl-Cysteinyl-Glycine [extracellular] -> H+ [cytosol] + Tyrosyl-Cysteinyl-Glycine [cytosol]
   Genes: SLC15A1 or SLC15A2 Closed in the default model.

3135. Transport of TyrCysThr, Extracellular (MAR10962)
   H+ [extracellular] + Tyrosyl-Cysteinyl-Threonine [extracellular] -> H+ [cytosol] + Tyrosyl-Cysteinyl-Threonine [cytosol]
   Genes: SLC15A1 or SLC15A2 Closed in the default model.

3136. Transport of TyrGlu, Extracellular (MAR10963)
   H+ [extracellular] + Tyrosyl-Glutamate [extracellular] -> H+ [cytosol] + Tyrosyl-Glutamate [cytosol]
   Genes: SLC15A1 or SLC15A2 Closed in the default model.

3137. Transport of TyrLeuArg, Extracellular (MAR10964)
   H+ [extracellular] + Tyrosyl-Leucyl-Arginine [extracellular] -> H+ [cytosol] + Tyrosyl-Leucyl-Arginine [cytosol]
   Genes: SLC15A1 or SLC15A2 Closed in the default model.

3138. Transport of TyrPhetyr, Extracellular (MAR10965)
   H+ [extracellular] + Tyrosyl-Phenylalanyl-Tyrosine [extracellular] -> H+ [cytosol] + Tyrosyl-Phenylalanyl-Tyrosine [cytosol]
   Genes: SLC15A1 or SLC15A2 Closed in the default model.

3139. Transport of TyrThr, Extracellular (MAR10966)
   H+ [extracellular] + Tyrosyl-Threonine [extracellular] -> H+ [cytosol] + Tyrosyl-Threonine [cytosol]
   Genes: SLC15A1 or SLC15A2 Closed in the default model.

3140. Transport of TyrTrpPhe, Extracellular (MAR10967)
   H+ [extracellular] + Tyrosyl-Tryptophanyl-Phenylalanine [extracellular] -> H+ [cytosol] + Tyrosyl-Tryptophanyl-Phenylalanine [cytosol]
   Genes: SLC15A1 or SLC15A2 Closed in the default model.

3141. Transport of Tyrtyr, Extracellular (MAR10968)
   H+ [extracellular] + Tyrosyl-Tyrosine [extracellular] -> H+ [cytosol] + Tyrosyl-Tyrosine [cytosol]
   Genes: SLC15A1 or SLC15A2 Closed in the default model.

3142. Transport of TyrValMet, Extracellular (MAR10969)
   H+ [extracellular] + Tyrosyl-Valyl-Methionine [extracellular] -> H+ [cytosol] + Tyrosyl-Valyl-Methionine [cytosol]
   Genes: SLC15A1 or SLC15A2 Closed in the default model.

3143. Transport of ValArgGly, Extracellular (MAR10970)
   H+ [extracellular] + Valyl-Arginyl-Glycine [extracellular] -> H+ [cytosol] + Valyl-Arginyl-Glycine [cytosol]
   Genes: SLC15A1 or SLC15A2 Closed in the default model.

3144. Transport of ValHisAsn, Extracellular (MAR10971)
   H+ [extracellular] + Valyl-Histidyl-Asparagine [extracellular] -> H+ [cytosol] + Valyl-Histidyl-Asparagine [cytosol]
   Genes: SLC15A1 or SLC15A2 Closed in the default model.

3145. Transport of ValLeuPhe, Extracellular (MAR10972)
   H+ [extracellular] + Valyl-Leucyl-Phenylalanine [extracellular] -> H+ [cytosol] + Valyl-Leucyl-Phenylalanine [cytosol]
   Genes: SLC15A1 or SLC15A2 Closed in the default model.

3146. Transport of ValLystyr, Extracellular (MAR10973)
   H+ [extracellular] + Valyl-Lysyl-Tyrosine [extracellular] -> H+ [cytosol] + Valyl-Lysyl-Tyrosine [cytosol]
   Genes: SLC15A1 or SLC15A2 Closed in the default model.

3147. Transport of ValPheArg, Extracellular (MAR10974)
   H+ [extracellular] + Valyl-Phenylalanyl-Arginine [extracellular] -> H+ [cytosol] + Valyl-Phenylalanyl-Arginine [cytosol]
   Genes: SLC15A1 or SLC15A2 Closed in the default model.

3148. Transport of ValProTrp, Extracellular (MAR10975)
   H+ [extracellular] + Valyl-Prolyl-Tryptophan [extracellular] -> H+ [cytosol] + Valyl-Prolyl-Tryptophan [cytosol]
   Genes: SLC15A1 or SLC15A2 Closed in the default model.

3149. Transport of ValSerArg, Extracellular (MAR10976)
   H+ [extracellular] + Valyl-Seryl-Arginine [extracellular] -> H+ [cytosol] + Valyl-Seryl-Arginine [cytosol]
   Genes: SLC15A1 or SLC15A2 Closed in the default model.

3150. Transport of ValTrpPhe, Extracellular (MAR10977)
   H+ [extracellular] + Valyl-Tryptophanyl-Phenylalanine [extracellular] -> H+ [cytosol] + Valyl-Tryptophanyl-Phenylalanine [cytosol]
   Genes: SLC15A1 or SLC15A2 Closed in the default model.

3151. Transport of ValTrpVal, Extracellular (MAR10978)
   H+ [extracellular] + Valyl-Tryptophanyl-Valine [extracellular] -> H+ [cytosol] + Valyl-Tryptophanyl-Valine [cytosol]
   Genes: SLC15A1 or SLC15A2 Closed in the default model.

3152. Transport of ValVal, Extracellular (MAR10979)
   H+ [extracellular] + Valyl-Valine [extracellular] -> H+ [cytosol] + Valyl-Valine [cytosol]
   Genes: SLC15A1 or SLC15A2 Closed in the default model.

3153. Transport of TrpGlyAsp, Extracellular (MAR10980)
   H+ [extracellular] + Tryptophanyl-Glycyl-Aspartate [extracellular] -> H+ [cytosol] + Tryptophanyl-Glycyl-Aspartate [cytosol]
   Genes: SLC15A1 or SLC15A2 Closed in the default model.

3154. Transport of 1-Gamma-Linolenoyl-Cholesterol, Cholesterol-Ester (18:3, Delta 6, 9, 12) (MAR11227)
   1-Gamma-Linolenoyl-Cholesterol, Cholesterol-Ester (18:3, Delta 6, 9, 12) [extracellular] -> 1-Gamma-Linolenoyl-Cholesterol, Cholesterol-Ester (18:3, Delta 6, 9, 12) [cytosol] Closed in the default model.

3155. Intracellular Transport of 1-Gamma-Linolenoyl-Cholesterol, Cholesterol-Ester (18:3, Delta 6, 9, 12) (MAR11282)
   1-Gamma-Linolenoyl-Cholesterol, Cholesterol-Ester (18:3, Delta 6, 9, 12) [cytosol] -> 1-Gamma-Linolenoyl-Cholesterol, Cholesterol-Ester (18:3, Delta 6, 9, 12) [lysosome] Closed in the default model.

3156. Transport of 1-Gamma-Linolenoyl-Cholesterol, Cholesterol-Ester (18:2, Delta 9, 12) (MAR11228)
   1-Linoleoyl-Cholesterol, Cholesterol-Ester (18:2, Delta 9, 12) [extracellular] -> 1-Linoleoyl-Cholesterol, Cholesterol-Ester (18:2, Delta 9, 12) [cytosol] Closed in the default model.

3157. Intracellular Transport of 1-Linoleoyl-Cholesterol, Cholesterol-Ester (18:2, Delta 9, 12) (MAR11283)
   1-Linoleoyl-Cholesterol, Cholesterol-Ester (18:2, Delta 9, 12) [cytosol] -> 1-Linoleoyl-Cholesterol, Cholesterol-Ester (18:2, Delta 9, 12) [lysosome] Closed in the default model.

3158. Transport of 1-Vaccenoyl-Cholesterol, Cholesterol-Ester (18:1, Delta 11) (MAR11229)
   1-Vaccenoyl-Cholesterol, Cholesterol-Ester (18:1, Delta 11) [extracellular] -> 1-Vaccenoyl-Cholesterol, Cholesterol-Ester (18:1, Delta 11) [cytosol] Closed in the default model.

3159. Intracellular Transport of 1-Vaccenoyl-Cholesterol, Cholesterol-Ester (18:1, Delta 11) (MAR11284)
   1-Vaccenoyl-Cholesterol, Cholesterol-Ester (18:1, Delta 11) [cytosol] -> 1-Vaccenoyl-Cholesterol, Cholesterol-Ester (18:1, Delta 11) [lysosome] Closed in the default model.

3160. Transport of 1-Timnodnoyl-Cholesterol, Cholesterol-Ester (20:5, Delta 5, 8, 11, 14, 17) (MAR11230)
   1-Timnodnoyl-Cholesterol, Cholesterol-Ester (20:5, Delta 5,8,11,14,17) [extracellular] -> 1-Timnodnoyl-Cholesterol, Cholesterol-Ester (20:5, Delta 5,8,11,14,17) [cytosol] Closed in the default model.

3161. Intracellular Transport of 1-Timnodnoyl-Cholesterol, Cholesterol-Ester (20:5, Delta 5, 8, 11, 14, 17) (MAR11285)
   1-Timnodnoyl-Cholesterol, Cholesterol-Ester (20:5, Delta 5,8,11,14,17) [cytosol] -> 1-Timnodnoyl-Cholesterol, Cholesterol-Ester (20:5, Delta 5,8,11,14,17) [lysosome] Closed in the default model.

3162. Transport of Cholesteryl Arachidonate, Cholesterol-Ester (20:4, Delta 5, 8, 11, 14) (MAR11231)
   Cholesteryl Arachidonate, Cholesterol-Ester (20:4, Delta 5,8,11,14) [extracellular] -> Cholesteryl Arachidonate, Cholesterol-Ester (20:4, Delta 5,8,11,14) [cytosol] Closed in the default model.

3163. Intracellular Transport of Cholesteryl Arachidonate, Cholesterol-Ester (20:4, Delta 5, 8, 11, 14) (MAR11286)
   Cholesteryl Arachidonate, Cholesterol-Ester (20:4, Delta 5,8,11,14) [cytosol] -> Cholesteryl Arachidonate, Cholesterol-Ester (20:4, Delta 5,8,11,14) [lysosome] Closed in the default model.

3164. Transport of Cholesteryl Docosahexanoate, Cholesterol-Ester (22:6, Delta 4, 7, 10, 13, 16, 19) (MAR11232)
   Cholesteryl Docosahexanoate, Cholesterol-Ester (22:6, Delta 4,7,10,13,16,19) [extracellular] -> Cholesteryl Docosahexanoate, Cholesterol-Ester (22:6, Delta 4,7,10,13,16,19) [cytosol] Closed in the default model.

3165. Intracellular Transport of Cholesteryl Docosahexanoate, Cholesterol-Ester (22:6, Delta 4, 7, 10, 13, 16, 19) (MAR11287)
   Cholesteryl Docosahexanoate, Cholesterol-Ester (22:6, Delta 4,7,10,13,16,19) [cytosol] -> Cholesteryl Docosahexanoate, Cholesterol-Ester (22:6, Delta 4,7,10,13,16,19) [lysosome] Closed in the default model.

3166. Transport of 3-Hydroxy Butyryl Carnitine (MAR11237)
   3-Hydroxy Butyryl Carnitine [extracellular] <-> 3-Hydroxy Butyryl Carnitine [cytosol]

3167. Transport of 3-Hydroxydodecanoylcarnitine (MAR11238)
   3-Hydroxydodecanoylcarnitine [extracellular] <-> 3-Hydroxydodecanoylcarnitine [cytosol]

3168. Transport of 3-Hydroxydecanoylcarnitine (MAR11239)
   3-Hydroxydecanoylcarnitine [extracellular] <-> 3-Hydroxydecanoylcarnitine [cytosol]

3169. Transport of 3-Hydroxyhexadecenoylcarnitine (MAR11240)
   3-Hydroxyhexadecenoylcarnitine [extracellular] <-> 3-Hydroxyhexadecenoylcarnitine [cytosol]

3170. Transport of 3-Hydroxyhexadecanoylcarnitine (MAR11241)
   3-Hydroxyhexadecanoylcarnitine [extracellular] <-> 3-Hydroxyhexadecanoylcarnitine [cytosol]

3171. Transport of 3-Hydroxy-Isovaleryl Carnitine (MAR11242)
   3-Hydroxy-Isovaleryl Carnitine [extracellular] <-> 3-Hydroxy-Isovaleryl Carnitine [cytosol]

3172. Transport of 3-Hydroxyoctadecadienoylcarnitine (MAR11243)
   3-Hydroxyoctadecadienoylcarnitine [extracellular] <-> 3-Hydroxyoctadecadienoylcarnitine [cytosol]

3173. Transport of 3-Hydroxyoctadecanoyl Carnitine (MAR11244)
   3-Hydroxyoctadecanoyl Carnitine [extracellular] <-> 3-Hydroxyoctadecanoyl Carnitine [cytosol]

3174. Transport of 3-Hydroxy-Octadecenoyl Carnitine (MAR11245)
   3-Hydroxy-Octadecenoyl Carnitine [extracellular] -> 3-Hydroxy-Octadecenoyl Carnitine [cytosol] Closed in the default model.

3175. Transport of 3-Hydroxy-Tetradecanoyl Carnitine (MAR11246)
   3-Hydroxy-Tetradecanoyl Carnitine [extracellular] <-> 3-Hydroxy-Tetradecanoyl Carnitine [cytosol]

3176. Transport of 3-Hydroxy Tetradecenoyl-7-Carnitine (MAR11247)
   3-Hydroxy Tetradecenoyl-7-Carnitine [extracellular] <-> 3-Hydroxy Tetradecenoyl-7-Carnitine [cytosol]

3177. Transport of 3-Hydroxy Trans7, 10-Hexadecadienoyl Carnitine (MAR11248)
   3-Hydroxy Trans7,10-Hexadecadienoyl Carnitine [extracellular] <-> 3-Hydroxy Trans7,10-Hexadecadienoyl Carnitine [cytosol]

3178. Transport of 3-Hydroxy Trans5, 8Tetradecadienoyl Carnitine (MAR11249)
   3-Hydroxy Trans5,8Tetradecadienoyl Carnitine [extracellular] <-> 3-Hydroxy Trans5,8Tetradecadienoyl Carnitine [cytosol]

3179. Transport of Decenoyl Carnitine (MAR11251)
   Decenoyl Carnitine [extracellular] -> Decenoyl Carnitine [cytosol] Closed in the default model.

3180. Transport of Decanoyl Carnitine (MAR11252)
   Decanoyl Carnitine [extracellular] <-> Decanoyl Carnitine [cytosol]

3181. Transport of Sebacoyl Carnitine (MAR11253)
   Sebacoyl Carnitine [extracellular] <-> Sebacoyl Carnitine [cytosol]

3182. Transport of Dodecanedioyl Carnitine (MAR11254)
   Dodecanedioyl Carnitine [extracellular] <-> Dodecanedioyl Carnitine [cytosol]

3183. Transport of Hexadecanedioic Acid Mono-L-Carnitine Ester (MAR11255)
   Hexadecanedioic Acid Mono-L-Carnitine Ester [extracellular] <-> Hexadecanedioic Acid Mono-L-Carnitine Ester [cytosol]

3184. Transport of Malonyl Carnitine (MAR11256)
   Malonyl Carnitine [extracellular] -> Malonyl Carnitine [cytosol] Closed in the default model.

3185. Transport of Succinyl Carnitine (MAR11258)
   Succinyl Carnitine [extracellular] -> Succinyl Carnitine [cytosol] Closed in the default model.

3186. Transport of Tiglyl Carnitine (MAR11259)
   Tiglyl Carnitine [extracellular] <-> Tiglyl Carnitine [cytosol]

3187. Transport of Glutaryl Carnitine (MAR11260)
   Glutaryl Carnitine [extracellular] <-> Glutaryl Carnitine [cytosol]

3188. Transport of Adipoyl Carnitine (MAR11262)
   Adipoyl Carnitine [extracellular] <-> Adipoyl Carnitine [cytosol]

3189. Transport of Octenoyl Carnitine (MAR11263)
   Octenoyl Carnitine [extracellular] -> Octenoyl Carnitine [cytosol] Closed in the default model.

3190. Transport of Octanoyl Carnitine (MAR11264)
   L-octanoylcarnitine [extracellular] <-> L-octanoylcarnitine [cytosol]

3191. Transport of Suberyl Carnitine (MAR11265)
   Suberyl Carnitine [extracellular] <-> Suberyl Carnitine [cytosol]

3192. Transport of Lauroyl Carnitine (MAR11266)
   Lauroyl Carnitine [extracellular] -> Lauroyl Carnitine [cytosol] Closed in the default model.

3193. Transport of Dodecenoyl Carnitine (MAR11267)
   Dodecenoyl Carnitine [extracellular] -> Dodecenoyl Carnitine [cytosol] Closed in the default model.

3194. Transport of Decadienoyl Carnitine (MAR11268)
   Decadienoyl Carnitine [extracellular] -> Decadienoyl Carnitine [cytosol] Closed in the default model.

3195. Transport of Isovaleryl Carnitine (MAR11271)
   Isovaleryl Carnitine [extracellular] <-> Isovaleryl Carnitine [cytosol]

3196. Transport of Tetradecadienoyl Carnitine (MAR11278)
   Tetradecadienoyl Carnitine [extracellular] -> Tetradecadienoyl Carnitine [cytosol] Closed in the default model.

3197. Transport of Tetradecenoyl Carnitine (MAR11279)
   Tetradecenoyl Carnitine [extracellular] -> Tetradecenoyl Carnitine [cytosol] Closed in the default model.

3198. Intracellular Transport for Benzoyl-Glycine (MAR11288)
   hippurate [mitochondria] -> hippurate [cytosol] Closed in the default model.

3199. Transport of Hippurate (Benzoylglycine), Extracellular (MAR09930)
   hippurate [cytosol] <-> hippurate [extracellular]

3200. Transport of Phenylacetylglycine, Mitochondrial (MAR11289)
   phenylacetylglycine [mitochondria] -> phenylacetylglycine [cytosol] Closed in the default model.

3201. Transport of phenylacetylglycine (MAR08798)
   phenylacetylglycine [cytosol] -> phenylacetylglycine [extracellular]
   Evidence: PMID 19072164 Closed in the default model.

3202. Transport of Hexanoate (N-C6:0), Mitochondrial (MAR11290)
   Hexanoate (N-C6:0) [mitochondria] -> Hexanoate (N-C6:0) [cytosol] Closed in the default model.

3203. Transport of Hexanoate (N-C6:0), Extracellular (MAR11292)
   Hexanoate (N-C6:0) [cytosol] -> Hexanoate (N-C6:0) [extracellular] Closed in the default model.

3204. Transport of Hexanoate (N-C6:0), Peroxisome (MAR11291)
   Hexanoate (N-C6:0) [peroxisome] -> Hexanoate (N-C6:0) [cytosol] Closed in the default model.

3205. Intracellular Transport of Pacald (MAR11296)
   phenylacetaldehyde [cytosol] -> phenylacetaldehyde [mitochondria] Closed in the default model.

3206. Transport of Homocystine (MAR11300)
   L-Homocystine [cytosol] <-> L-Homocystine [extracellular]

3207. 3-Methoxytyramine Secretion via Secretory Vesicle (ATP Driven) (MAR11306)
   3 3-methoxytyramine [cytosol] + 2 ATP [cytosol] + 2 H2O [cytosol] -> 2 ADP [cytosol] + 2 H+ [cytosol] + 2 Pi [cytosol] + 3 3-methoxytyramine [extracellular]
   Evidence: PMID 21749716

3208. Homocysteine Transport, Extracellular (MAR11313)
   homocysteine [extracellular] <-> homocysteine [cytosol]
   Evidence: PMID 21749716

3209. Proton Diffusion (MAR11318)
   H+ [extracellular] -> H+ [cytosol]
   Evidence: PMID 21749716 Closed in the default model.

3210. Thiamine Monophosphate Transport (Passive - Red Blood Cell) (MAR11319)
   thiamin-P [extracellular] -> thiamin-P [cytosol]
   Evidence: PMID 21749716 Closed in the default model.

3211. Core4 (Mucin O-Glycan) Export (MAR11324)
   core 4 [Golgi apparatus] -> core 4 [extracellular]
   Evidence: PMID 25901891 Closed in the default model.

3212. Core5 (Mucin O-Glycan) Export (MAR11325)
   core 5 [Golgi apparatus] -> core 5 [extracellular]
   Evidence: PMID 25901891 Closed in the default model.